One subsystem of Generated by homology with MetaCyc database (JunGeng/Microbiota-D3), a genome-scale metabolic model of Bacteroides fragilis YCH46: 4 reactions and 5 genes.

- 2-hydroxyethylphosphonate + NAD+ <-> phosphonoacetaldehyde + NADH + H+ in the system. phosphonoacetaldehyde reductase;phophonoacetaldehyde reductase (EC 1.1.1.309), encoded by YP_099860.1. Rhea 28081; KEGG R08861.
- 2-hydroxyethylphosphonate + CTP -> cytidine 5'-{[hydroxy(2-hydroxyethyl)phosphonoyl]phosphate} + diphosphate in the system. 2-hydroxyethylphosphonate cytidylyltransferase, encoded by YP_099113.1 or YP_099862.1.
- phosphoenolpyruvate + H+ <-> 3-phosphonopyruvate in the system. phosphoenolpyruvate phosphomutase;phosphoenolpyruvate mutase (EC 5.4.2.9), encoded by YP_099113.1 or YP_099862.1. Rhea 17016; KEGG R00661.
- 3-phosphonopyruvate + H+ -> CO2 + phosphonoacetaldehyde in the system. phosphonopyruvate decarboxylase;3-phosphonopyruvate decarboxylase (EC 4.1.1.82), encoded by YP_099114.1 or YP_099861.1. Rhea 20769; KEGG R04053.

Subsystem: fosfomycin biosynthesis